model_modified (SysBioChalmers/EnzymeConstrained_humanModels): Serotonin and melatonin biosynthesis
Organism: Homo sapiens
7 reactions and 13 genes.

1. HMR_4537, EC 1.14.16.4
   O2 + tetrahydrobiopterin + tryptophan => 4alpha-hydroxytetrahydrobiopterin + 5-hydroxy-L-tryptophan  (cytosol)
   Genes: TPH1

2. HMR_4548, EC 1.14.14.1
   6-hydroxymelatonin + H+ <=> hydroxide + melatonin  (cytosol)
   Genes: CYP1B1
   Evidence: PMID 12044950

3. HMR_4558, EC 1.4.3.4
   H2O + O2 + serotonin => 5-hydroxyindoleacetaldehyde + H+ + H2O2 + NH3  (cytosol)
   Genes: MAOA

4. HMR_4559, EC 1.2.1.3
   5-hydroxyindoleacetaldehyde + H2O + NAD+ => 5-hydroxyindoleacetate + 2 H+ + NADH  (cytosol)
   Genes: ALDH3A2 or ALDH2 or ALDH1B1 or ALDH9A1 or ALDH7A1
   Evidence: PMID 8155713, 8605195

5. HMR_4560, EC 1.2.3.1
   5-hydroxyindoleacetaldehyde + H2O + O2 => 5-hydroxyindoleacetate + H+ + H2O2  (cytosol)
   Genes: AOX1
   Evidence: PMID 11569919, 16143537

6. HMR_4561, EC 1.1.1.1
   5-hydroxyindoleacetaldehyde + H+ + NADPH <=> 5-hydroxytryptophol + NADP+  (cytosol)
   Genes: ADH5
   Evidence: PMID 10336614

7. HMR_4563, EC 2.1.1.6
   5-hydroxytryptophol + SAM => 5-methoxytryptophol + H+ + SAH  (cytosol)
   Genes: COMT or LRRC51 or TOMT
   Evidence: PMID 7743212, 11821057